Reactions with no subsystem in Komagataella phaffii GS115 (part 11 of 128)
Subsystem of pcSecPichia (edkerk/pcSecYeastSpecies), a genome-scale metabolic model of Komagataella phaffii GS115. It holds 18061 reactions and 849 genes.

1776. 2-isopropylmalate synthase, mitochondrial (IPPSm_no_1_fwd)
   H2O + Acetyl-CoA + 3-Methyl-2-oxobutanoate → H+ + CoA + 3-Carboxy-3-hydroxy-4-methylpentanoate  (mitochondrion)
   Genes: PAS_chr2-1_0415

1777. acetyl-CoA hydrolase, mitochondrial (irreversible) (ACOAHim_no_1_fwd)
   H2O + Acetyl-CoA → H+ + CoA + Acetate  (mitochondrion)
   Genes: PAS_chr3_0253

1778. acetyl-CoA synthetase (ACSm_no_1_fwd)
   ATP + CoA + Acetate → Diphosphate + AMP + Acetyl-CoA  (mitochondrion)
   Genes: PAS_chr2-1_0767

1779. homoserine O-trans-acetylase (HSERTAm_no_1_fwd)
   Acetyl-CoA + L-Homoserine → CoA + O-Acetyl-L-homoserine  (mitochondrion)
   Genes: PAS_chr2-1_0383

1780. homoserine O-trans-acetylase (HSERTAm_no_1_rvs)
   CoA + O-Acetyl-L-homoserine → Acetyl-CoA + L-Homoserine  (mitochondrion)
   Genes: PAS_chr2-1_0383

1781. N-acteylglutamate synthase, mitochondrial (ACGSm_no_1_fwd)
   Acetyl-CoA + L-Glutamate → H+ + CoA + N-Acetyl-L-glutamate  (mitochondrion)
   Genes: PAS_chr1-4_0215

1782. acetylglutamate kinase, mitochondrial (ACGKm_no_1_fwd)
   ATP + N-Acetyl-L-glutamate → ADP + N-Acetyl-L-glutamyl 5-phosphate  (mitochondrion)
   Genes: PAS_chr2-1_0168

1783. N-acetyl-g-glutamyl-phosphate reductase, irreversible, mitochondrial (AGPRim_no_1_fwd)
   H+ + NADPH + N-Acetyl-L-glutamyl 5-phosphate → Phosphate + NADP + N-Acetyl-L-glutamate 5-semialdehyde  (mitochondrion)
   Genes: PAS_chr2-1_0168

1784. acteylornithine transaminase, irreversible, mitochondrial (ACOTAim_no_1_fwd)
   L-Glutamate + N-Acetyl-L-glutamate 5-semialdehyde → 2-Oxoglutarate + N-Acetylornithine  (mitochondrion)
   Genes: PAS_chr4_0645

1785. ornithine transacetylase, irreversible, mitochondrial (ORNTACim_no_1_fwd)
   L-Glutamate + N-Acetylornithine → N-Acetyl-L-glutamate + Ornithine  (mitochondrion)
   Genes: PAS_chr3_0176

1786. leucine transaminase, mitochondrial (LEUTAm_no_1_fwd)
   2-Oxoglutarate + L-Leucine → L-Glutamate + 4-Methyl-2-oxopentanoate  (mitochondrion)
   Genes: PAS_chr4_0248

1787. 3-methyl-2-oxobutanoate dehydrogenase (4MOPDH1)
   3 H+ + Thiamine diphosphate + 4-Methyl-2-oxopentanoate → CO2 + 3-Methyl-1-hydroxybutyl-ThPP  (mitochondrion)

1788. tyrosine transaminase, irreversible (mitochondrial) (TYRTAim_no_1_fwd)
   L-Glutamate + 3-(4-Hydroxyphenyl)pyruvate → 2-Oxoglutarate + L-Tyrosine  (mitochondrion)
   Genes: PAS_chr1-1_0200

1789. valine transaminase, mitochondiral (VALTAim_no_1_fwd)
   2-Oxoglutarate + L-Valine → L-Glutamate + 3-Methyl-2-oxobutanoate  (mitochondrion)
   Genes: PAS_chr4_0248

1790. 3-Methyl-2-oxobutanoate:lipoamide oxidoreductase(decarboxylating and acceptor-2-methylpropanoylating) (3M2OBLOXRD1)
   2 H+ + Thiamine diphosphate + 3-Methyl-2-oxobutanoate → CO2 + 2-Methyl-1-hydroxypropyl-ThPP  (mitochondrion)

1791. puta3 (PUTA3_no_1_rvs)
   2 H+ + NADH + L-Glutamate → H2O + NAD+ + L-Glutamate 5-semialdehyde  (mitochondrion)
   Genes: PAS_chr2-1_0853

1792. L-glutamate 5-semialdehyde dehydratase (spontaneous) (G5SADsm)
   L-Glutamate 5-semialdehyde ⇌ H2O + H+ + 1-Pyrroline-5-carboxylate  (mitochondrion)

1793. 1-pyrroline-5-carboxylate dehydrogenase, mitochondrial (P5CDm_no_1_fwd)
   2 H2O + NAD+ + 1-Pyrroline-5-carboxylate → H+ + NADH + L-Glutamate  (mitochondrion)
   Genes: PAS_chr2-2_0496

1794. puta3 (PUTA3_no_2_rvs)
   2 H+ + NADH + L-Glutamate → H2O + NAD+ + L-Glutamate 5-semialdehyde  (mitochondrion)
   Genes: PAS_chr4_0254

1795. D1-pyrroline-5-carboxylate dehydrogenase, mitochondrial (PYR5CDm_no_1_fwd)
   H2O + NADP + L-Glutamate 5-semialdehyde → 2 H+ + NADPH + L-Glutamate  (mitochondrion)
   Genes: PAS_chr2-2_0496

1796. N-acteylglutamate synthase, mitochondrial (ACGSm_no_2_fwd)
   Acetyl-CoA + L-Glutamate → H+ + CoA + N-Acetyl-L-glutamate  (mitochondrion)
   Genes: PAS_chr3_0176

1797. aspartate transaminase (ASPTAm_no_1_rvs)
   L-Glutamate + Oxaloacetate → 2-Oxoglutarate + L-Aspartate  (mitochondrion)
   Genes: PAS_chr1-1_0200

1798. 2-Oxogluterate dehydrogenase (AKGDH1_no_1_fwd)
   5 H+ + Thiamine diphosphate + 2-Oxoglutarate → CO2 + 3-Carboxy-1-hydroxypropyl-ThPP  (mitochondrion)
   Genes: PAS_chr2-1_0089

1799. 2-Oxogluterate dehydrogenase (AKGDH2_no_1_fwd)
   3-Carboxy-1-hydroxypropyl-ThPP + Lipoamide → 4 H+ + Thiamine diphosphate + S-Succinyldihydrolipoamide  (mitochondrion)
   Genes: PAS_chr2-1_0089

1800. oxoglutarate dehydrogenase (dihydrolipoamide S-succinyltransferase) (AKGDbm_no_1_fwd)
   CoA + S-Succinyldihydrolipoamide → Succinyl-CoA + Dihydrolipoamide  (mitochondrion)
   Genes: PAS_chr2-1_0089

1801. 5-aminolevulinate synthase (ALASm_no_1_fwd)
   H+ + Succinyl-CoA + Glycine → CO2 + CoA + 5-Aminolevulinate  (mitochondrion)
   Genes: PAS_chr2-1_0716

1802. Succinate--CoA ligase (ADP-forming) (SUCOASm_no_1_rvs)
   Phosphate + ADP + Succinyl-CoA → ATP + CoA + Succinate  (mitochondrion)
   Genes: PAS_chr2-2_0407 and PAS_chr3_0831

1803. succinate dehydrogenase (ubiquinone-6), mitochondrial (SUCD2_u6m_no_1_fwd)
   Ubiquinone-6 + Succinate → Ubiquinol-6 + Fumarate  (mitochondrion)
   Genes: PAS_chr2-2_0283 and PAS_chr3_1111 and PAS_chr1-4_0487 and PAS_chr4_0733

1804. succinate dehydrogenase (ubiquinone-6), mitochondrial (SUCD2_u6m_no_1_rvs)
   Ubiquinol-6 + Fumarate → Ubiquinone-6 + Succinate  (mitochondrion)
   Genes: PAS_chr2-2_0283 and PAS_chr3_1111 and PAS_chr1-4_0487 and PAS_chr4_0733

1805. succinate dehydrogenase (SUCD1m_no_1_fwd)
   Succinate + FAD → Fumarate + FADH2  (mitochondrion)
   Genes: PAS_chr3_0225

1806. fumarase, mitochondrial (FUMm_no_1_fwd)
   H2O + Fumarate → L-Malate  (mitochondrion)
   Genes: PAS_chr3_0647

1807. malic enzyme (NADP), mitochondrial (ME2m_no_1_fwd)
   NADP + L-Malate → Pyruvate + CO2 + NADPH  (mitochondrion)
   Genes: PAS_chr3_0181

1808. pyruvate dehydrogenase (lipoamide) (PDHa1_no_1_fwd)
   H+ + Thiamine diphosphate + Pyruvate → CO2 + 2-(alpha-Hydroxyethyl)thiamine diphosphate  (mitochondrion)
   Genes: PAS_chr1-1_0050 and PAS_chr1-1_0202 and PAS_chr1-4_0593 and PAS_chr2-2_0294 and PAS_chr1-4_0254

1809. 2-Acetolactate pyruvate-lyase (carboxylating) (PTPPALDHT_no_1_fwd)
   Pyruvate + 2-(alpha-Hydroxyethyl)thiamine diphosphate → Thiamine diphosphate + (S)-2-Acetolactate  (mitochondrion)
   Genes: PAS_chr2-1_0864

1810. acetohydroxy acid isomeroreductase, mitochondrial (KARA1im_no_1_fwd)
   H+ + NADPH + (S)-2-Acetolactate → NADP + 2,3-Dihydroxy-3-methylbutanoate  (mitochondrion)
   Genes: PAS_chr1-1_0432

1811. dihydroxy-acid dehydratase (2,3-dihydroxy-3-methylbutanoate) (DHAD1_no_1_fwd)
   2,3-Dihydroxy-3-methylbutanoate → H2O + 3-Methyl-2-oxobutanoate  (mitochondrion)
   Genes: PAS_chr1-4_0458

1812. dihydroxy-acid dehydratase (2,3-dihydroxy-3-methylbutanoate), mitochondrial (DHAD1m_no_1_fwd)
   2,3-Dihydroxy-3-methylbutanoate → H2O + 3-Methyl-2-oxobutanoate  (mitochondrion)
   Genes: PAS_chr1-4_0458

1813. 2-Acetolactate pyruvate-lyase (carboxylating) (PTPPALDHT_no_2_fwd)
   Pyruvate + 2-(alpha-Hydroxyethyl)thiamine diphosphate → Thiamine diphosphate + (S)-2-Acetolactate  (mitochondrion)
   Genes: PAS_chr4_0228

1814. (S)-2-Aceto-2-hydroxybutanoate pyruvate-lyase (carboxylating) (ALACPYRL_no_1_fwd)
   2-(alpha-Hydroxyethyl)thiamine diphosphate + 2-Oxobutanoate → Thiamine diphosphate + (S)-2-Aceto-2-hydroxybutanoate  (mitochondrion)
   Genes: PAS_chr2-1_0864

1815. (R)-2,3-Dihydroxy-3-methylpentanoate:NADP+ oxidoreductase (3H3M2OPS_no_1_fwd)
   (S)-2-Aceto-2-hydroxybutanoate → (R)-3-Hydroxy-3-methyl-2-oxopentanoate  (mitochondrion)
   Genes: PAS_chr1-1_0432

1816. (R)-2,3-Dihydroxy-3-methylpentanoate:NADP+ oxidoreductase (3H3M2OPR_no_1_fwd)
   H+ + NADPH + (R)-3-Hydroxy-3-methyl-2-oxopentanoate → NADP + (R)-2,3-Dihydroxy-3-methylpentanoate  (mitochondrion)
   Genes: PAS_chr1-1_0432

1817. dihydroxy-acid dehydratase (2,3-dihydroxy-3-methylpentanoate), mitochondrial (DHAD2m_no_1_fwd)
   (R)-2,3-Dihydroxy-3-methylpentanoate → H2O + (S)-3-Methyl-2-oxopentanoate  (mitochondrion)
   Genes: PAS_chr1-4_0458

1818. (S)-2-Aceto-2-hydroxybutanoate pyruvate-lyase (carboxylating) (ALACPYRL_no_2_fwd)
   2-(alpha-Hydroxyethyl)thiamine diphosphate + 2-Oxobutanoate → Thiamine diphosphate + (S)-2-Aceto-2-hydroxybutanoate  (mitochondrion)
   Genes: PAS_chr4_0228

1819. acetolactate synthase, mitochondrial (ACLSm_no_1_fwd)
   H+ + 2 Pyruvate → CO2 + (S)-2-Acetolactate  (mitochondrion)
   Genes: PAS_chr4_0228 and PAS_chr2-1_0864

1820. fumarase, mitochondrial (FUMm_no_1_rvs)
   L-Malate → H2O + Fumarate  (mitochondrion)
   Genes: PAS_chr3_0647

1821. succinate dehydrogenase (SUCD1m_no_1_rvs)
   Fumarate + FADH2 → Succinate + FAD  (mitochondrion)
   Genes: PAS_chr3_0225

1822. Succinate--CoA ligase (ADP-forming) (SUCOASm_no_1_fwd)
   ATP + CoA + Succinate → Phosphate + ADP + Succinyl-CoA  (mitochondrion)
   Genes: PAS_chr2-2_0407 and PAS_chr3_0831

1823. malate dehydrogenase, mitochondrial (MDHm_no_1_fwd)
   NAD+ + L-Malate → H+ + NADH + Oxaloacetate  (mitochondrion)
   Genes: PAS_chr2-1_0238

1824. citrate synthase (CSm_no_1_fwd)
   H2O + Acetyl-CoA + Oxaloacetate → H+ + CoA + Citrate  (mitochondrion)
   Genes: PAS_chr1-1_0475

1825. Aconitate hydratase (ACONTm_no_1_fwd)
   Citrate → Isocitrate  (mitochondrion)
   Genes: PAS_chr1-3_0104

1826. Isocitrate dehydrogenase (NAD+) (ICDHxm_no_1_fwd)
   NAD+ + Isocitrate → CO2 + NADH + 2-Oxoglutarate  (mitochondrion)
   Genes: PAS_chr2-1_0120 and PAS_chr4_0580

1827. aspartate transaminase (ASPTAm_no_1_fwd)
   2-Oxoglutarate + L-Aspartate → L-Glutamate + Oxaloacetate  (mitochondrion)
   Genes: PAS_chr1-1_0200

1828. glutamyl-tRNA synthetase, mitochondrial (GLUTRSm_no_1_fwd)
   ATP + L-Glutamate + tRNA (Glu) → Diphosphate + AMP + L-Glutamyl-tRNA(Glu)  (mitochondrion)
   Genes: PAS_chr1-1_0241

1829. malate dehydrogenase, mitochondrial (MDHm_no_1_rvs)
   H+ + NADH + Oxaloacetate → NAD+ + L-Malate  (mitochondrion)
   Genes: PAS_chr2-1_0238

1830. malic enzyme (NAD), mitochondrial (ME1m_no_1_fwd)
   NAD+ + L-Malate → Pyruvate + CO2 + NADH  (mitochondrion)
   Genes: PAS_chr3_0181

1831. 2-methylcitrate synthase (MCITSm_no_1_fwd)
   H2O + Oxaloacetate + Propanoyl-CoA → H+ + CoA + 2-Methylcitrate  (mitochondrion)
   Genes: PAS_chr1-1_0475

1832. 2-methylcitrate dehydratase (MCITD_no_1_fwd)
   2-Methylcitrate → H2O + (Z)-But-2-ene-1,2,3-tricarboxylate  (mitochondrion)
   Genes: PAS_chr3_0510

1833. homocitrate synthase (HCITSm_no_1_fwd)
   H2O + Acetyl-CoA + 2-Oxoglutarate → H+ + CoA + Homocitrate  (mitochondrion)
   Genes: PAS_chr1-4_0421

1834. 2-methylcitrate dehydratase, mitochondrial (MCITDm_no_1_fwd)
   Homocitrate → H2O + But-1-ene-1,2,4-tricarboxylate  (mitochondrion)
   Genes: PAS_chr4_0795

1835. homoacontinate hydratase, mitochondrial (HACNHm_no_1_fwd)
   H2O + But-1-ene-1,2,4-tricarboxylate → Homoisocitrate  (mitochondrion)
   Genes: PAS_chr4_0795

1836. homoisocitrate dehydrogenase (HICITDm_no_1_fwd)
   NAD+ + Homoisocitrate → H+ + NADH + Oxaloglutarate  (mitochondrion)
   Genes: PAS_chr2-2_0168

1837. homoisocitrate dehydrogenase (HICITDm_no_1_rvs)
   H+ + NADH + Oxaloglutarate → NAD+ + Homoisocitrate  (mitochondrion)
   Genes: PAS_chr2-2_0168

1838. homoacontinate hydratase, mitochondrial (HACNHm_no_1_rvs)
   Homoisocitrate → H2O + But-1-ene-1,2,4-tricarboxylate  (mitochondrion)
   Genes: PAS_chr4_0795

1839. 2-methylcitrate dehydratase, mitochondrial (MCITDm_no_1_rvs)
   H2O + But-1-ene-1,2,4-tricarboxylate → Homocitrate  (mitochondrion)
   Genes: PAS_chr4_0795

1840. homocitrate synthase (HCITSm_no_2_fwd)
   H2O + Acetyl-CoA + 2-Oxoglutarate → H+ + CoA + Homocitrate  (mitochondrion)
   Genes: PAS_chr1-1_0313

1841. Isocitrate dehydrogenase (NADP+) (ICDHym_no_1_fwd)
   NADP + Isocitrate → CO2 + NADPH + 2-Oxoglutarate  (mitochondrion)
   Genes: PAS_chr1-1_0233

1842. Isocitrate:NADP+ oxidoreductase (ICDOXSUCm_no_1_fwd)
   NAD+ + Isocitrate → H+ + NADH + Oxalosuccinate  (mitochondrion)
   Genes: PAS_chr2-1_0120 and PAS_chr4_0580

1843. oxalosuccinate carboxy-lyase (2-oxoglutarate-forming) (OSUCCCLm_no_1_fwd)
   H+ + Oxalosuccinate → CO2 + 2-Oxoglutarate  (mitochondrion)
   Genes: PAS_chr2-1_0120 and PAS_chr4_0580

1844. Aconitate hydratase (ACONTm_no_1_rvs)
   Isocitrate → Citrate  (mitochondrion)
   Genes: PAS_chr1-3_0104

1845. Aconitate hydratase (ACONTm_no_2_fwd)
   Citrate → Isocitrate  (mitochondrion)
   Genes: PAS_chr3_0659

1846. Aconitate hydratase (ACONTm_no_2_rvs)
   Isocitrate → Citrate  (mitochondrion)
   Genes: PAS_chr3_0659

1847. oxoglutarate dehydrogenase (dihydrolipoamide S-succinyltransferase) (AKGDbm_no_2_fwd)
   CoA + S-Succinyldihydrolipoamide → Succinyl-CoA + Dihydrolipoamide  (mitochondrion)
   Genes: PAS_chr2-2_0048

1848. oxoglutarate dehydrogenase (dihydrolipoamide S-succinyltransferase) (AKGDbm_no_3_fwd)
   CoA + S-Succinyldihydrolipoamide → Succinyl-CoA + Dihydrolipoamide  (mitochondrion)
   Genes: PAS_chr1-3_0094

1849. Aspartyl-tRNA synthetase, mitochondrial (ASPTRSm_no_1_fwd)
   ATP + L-Aspartate + tRNA(Asp) → Diphosphate + AMP + L-Aspartyl-tRNA(Asp)  (mitochondrion)
   Genes: PAS_chr4_0101

1850. puta3 (PUTA3_no_1_fwd)
   H2O + NAD+ + L-Glutamate 5-semialdehyde → 2 H+ + NADH + L-Glutamate  (mitochondrion)
   Genes: PAS_chr2-1_0853

1851. puta3 (PUTA3_no_2_fwd)
   H2O + NAD+ + L-Glutamate 5-semialdehyde → 2 H+ + NADH + L-Glutamate  (mitochondrion)
   Genes: PAS_chr4_0254

1852. tyrosyl-tRNA synthetase, mitochondrial (TYRTRSm_no_1_fwd)
   ATP + L-Tyrosine + tRNA(Tyr) → Diphosphate + AMP + L-Tyrosyl-tRNA(Tyr)  (mitochondrion)
   Genes: PAS_chr3_1110

1853. Acetyl-CoA ACP transacylase (ACOATAm_no_1_fwd)
   Acetyl-CoA + acyl carrier protein → CoA + Acetyl-ACP  (mitochondrion)
   Genes: PAS_chr3_0631

1854. beta-ketoacyl-ACP synthase (KAS14m_no_1_fwd)
   H+ + Acetyl-ACP + Malonyl-[acyl-carrier protein] → CO2 + acyl carrier protein + Acetoacetyl-[acp]  (mitochondrion)
   Genes: PAS_chr4_0511

1855. Acetyl-CoA ACP transacylase (ACOATAm_no_2_fwd)
   Acetyl-CoA + acyl carrier protein → CoA + Acetyl-ACP  (mitochondrion)
   Genes: PAS_chr3_1119

1856. Acetyl-CoA ACP transacylase (ACOATAm_no_1_rvs)
   CoA + Acetyl-ACP → Acetyl-CoA + acyl carrier protein  (mitochondrion)
   Genes: PAS_chr3_0631

1857. Acetyl-CoA ACP transacylase (ACOATAm_no_3_fwd)
   Acetyl-CoA + acyl carrier protein → CoA + Acetyl-ACP  (mitochondrion)
   Genes: PAS_chr2-1_0856

1858. Acetyl-CoA ACP transacylase (ACOATAm_no_2_rvs)
   CoA + Acetyl-ACP → Acetyl-CoA + acyl carrier protein  (mitochondrion)
   Genes: PAS_chr3_1119

1859. Acetyl-CoA ACP transacylase (ACOATAm_no_4_fwd)
   Acetyl-CoA + acyl carrier protein → CoA + Acetyl-ACP  (mitochondrion)
   Genes: PAS_chr2-1_0224

1860. Acetyl-CoA ACP transacylase (ACOATAm_no_3_rvs)
   CoA + Acetyl-ACP → Acetyl-CoA + acyl carrier protein  (mitochondrion)
   Genes: PAS_chr2-1_0856

1861. Acetyl-CoA ACP transacylase (ACOATAm_no_5_fwd)
   Acetyl-CoA + acyl carrier protein → CoA + Acetyl-ACP  (mitochondrion)
   Genes: PAS_chr4_0311

1862. Acetyl-CoA ACP transacylase (ACOATAm_no_4_rvs)
   CoA + Acetyl-ACP → Acetyl-CoA + acyl carrier protein  (mitochondrion)
   Genes: PAS_chr2-1_0224

1863. Acetyl-CoA ACP transacylase (ACOATAm_no_6_fwd)
   Acetyl-CoA + acyl carrier protein → CoA + Acetyl-ACP  (mitochondrion)
   Genes: PAS_chr4_0511

1864. Acetyl-CoA ACP transacylase (ACOATAm_no_5_rvs)
   CoA + Acetyl-ACP → Acetyl-CoA + acyl carrier protein  (mitochondrion)
   Genes: PAS_chr4_0311

1865. Malonyl-CoA-ACP transacylase, mitochondrial (MCOATAm_no_1_fwd)
   Malonyl-CoA + acyl carrier protein → CoA + Malonyl-[acyl-carrier protein]  (mitochondrion)
   Genes: PAS_chr3_0631

1866. 3-oxoacyl-[acyl-carrier-protein] synthase (n-C10:0) (3OAS100m_no_1_fwd)
   H+ + Malonyl-[acyl-carrier protein] + Octanoyl-ACP → CO2 + acyl carrier protein + 3-Oxodecanoyl-[acp]  (mitochondrion)
   Genes: PAS_chr4_0511

1867. 3-oxoacyl-[acyl-carrier-protein] reductase (n-C10:0) (3OAR100m_no_1_rvs)
   H+ + NADPH + 3-Oxodecanoyl-[acp] → NADP + (3R)-3-Hydroxydecanoyl-[acyl-carrier protein]  (mitochondrion)
   Genes: PAS_chr2-1_0520

1868. 3-hydroxyacyl-[acyl-carrier-protein] dehydratase (n-C10:0) (3HAD100m_no_1_fwd)
   (3R)-3-Hydroxydecanoyl-[acyl-carrier protein] → H2O + trans-Dec-2-enoyl-[acp]  (mitochondrion)
   Genes: PAS_chr3_0631

1869. enoyl-[acyl-carrier-protein] reductase (NADPH) (n-C10:0) (EAR100ym_no_1_rvs)
   H+ + NADPH + trans-Dec-2-enoyl-[acp] → NADP + Decanoyl-ACP  (mitochondrion)
   Genes: PAS_chr4_0780

1870. 3-oxoacyl-[acyl-carrier-protein] synthase (n-C12:0) (3OAS120m_no_1_fwd)
   H+ + Malonyl-[acyl-carrier protein] + Decanoyl-ACP → CO2 + acyl carrier protein + 3-Oxododecanoyl-[acp]  (mitochondrion)
   Genes: PAS_chr4_0511

1871. 3-oxoacyl-[acyl-carrier-protein] reductase (n-C12:0) (3OAR120m_no_1_rvs)
   H+ + NADPH + 3-Oxododecanoyl-[acp] → NADP + (R)-3-Hydroxydodecanoyl-[acp]  (mitochondrion)
   Genes: PAS_chr2-1_0520

1872. 3-hydroxyacyl-[acyl-carrier-protein] dehydratase (n-C12:0) (3HAD120m_no_1_fwd)
   (R)-3-Hydroxydodecanoyl-[acp] → H2O + trans-Dodec-2-enoyl-[acp]  (mitochondrion)
   Genes: PAS_chr3_0631

1873. enoyl-[acyl-carrier-protein] reductase (NADPH) (n-C12:0) (EAR120ym_no_1_rvs)
   H+ + NADPH + trans-Dodec-2-enoyl-[acp] → NADP + Dodecanoyl-ACP  (mitochondrion)
   Genes: PAS_chr4_0780

1874. 3-oxoacyl-[acyl-carrier-protein] synthase (n-C14:0) (3OAS140m_no_1_fwd)
   H+ + Malonyl-[acyl-carrier protein] + Dodecanoyl-ACP → CO2 + acyl carrier protein + 3-Oxotetradecanoyl-[acp]  (mitochondrion)
   Genes: PAS_chr4_0511

1875. 3-oxoacyl-[acyl-carrier-protein] reductase (n-C14:0) (3OAR140m_no_1_rvs)
   H+ + NADPH + 3-Oxotetradecanoyl-[acp] → NADP + (3R)-3-Hydroxytetradecanoyl-[acyl-carrier protein]  (mitochondrion)
   Genes: PAS_chr2-1_0520

1876. 3-hydroxyacyl-[acyl-carrier-protein] dehydratase (n-C14:0) (3HAD140m_no_1_fwd)
   (3R)-3-Hydroxytetradecanoyl-[acyl-carrier protein] → H2O + trans-Tetradec-2-enoyl-[acp]  (mitochondrion)
   Genes: PAS_chr3_0631

1877. enoyl-[acyl-carrier-protein] reductase (NADPH) (n-C14:0) (EAR140ym_no_1_rvs)
   H+ + NADPH + trans-Tetradec-2-enoyl-[acp] → NADP + Myristoyl-ACP  (mitochondrion)
   Genes: PAS_chr4_0780

1878. 3-oxoacyl-[acyl-carrier-protein] synthase (n-C16:0) (3OAS160m_no_1_fwd)
   H+ + Malonyl-[acyl-carrier protein] + Myristoyl-ACP → CO2 + acyl carrier protein + 3-Oxohexadecanoyl-[acp]  (mitochondrion)
   Genes: PAS_chr4_0511

1879. 3-oxoacyl-[acyl-carrier-protein] reductase (n-C16:0) (3OAR160m_no_1_rvs)
   H+ + NADPH + 3-Oxohexadecanoyl-[acp] → NADP + (3R)-3-Hydroxypalmitoyl-[acyl-carrier protein]  (mitochondrion)
   Genes: PAS_chr2-1_0520

1880. 3-hydroxyacyl-[acyl-carrier-protein] dehydratase (n-C16:0) (3HAD160m_no_1_fwd)
   (3R)-3-Hydroxypalmitoyl-[acyl-carrier protein] → H2O + trans-Hexadec-2-enoyl-[acp]  (mitochondrion)
   Genes: PAS_chr3_0631

1881. enoyl-[acyl-carrier-protein] reductase (NADPH) (n-C16:0) (EAR160ym_no_1_rvs)
   H+ + NADPH + trans-Hexadec-2-enoyl-[acp] → NADP + Palmitoyl-ACP  (mitochondrion)
   Genes: PAS_chr4_0780

1882. 3-oxoacyl-[acyl-carrier-protein] synthase (n-C18:0) (3OAS180_no_1_fwd)
   H+ + Malonyl-[acyl-carrier protein] + Palmitoyl-ACP → CO2 + acyl carrier protein + 3-Oxostearoyl-[acp]  (mitochondrion)
   Genes: PAS_chr4_0511

1883. 3-oxoacyl-[acyl-carrier-protein] reductase (n-C18:0) (3OAR180m_no_1_fwd)
   H+ + NADPH + 3-Oxostearoyl-[acp] → NADP + 3-Hydroxyoctadecanoyl-[acp]  (mitochondrion)
   Genes: PAS_chr2-1_0520

1884. 3-hydroxyacyl-[acyl-carrier-protein] dehydratase (n-C18:0) (3HAD180m_no_1_fwd)
   3-Hydroxyoctadecanoyl-[acp] → H2O + (2E)-Octadecenoyl-[acp]  (mitochondrion)
   Genes: PAS_chr3_0631

1885. enoyl-[acyl-carrier-protein] reductase (NADH) (n-C18:0) (EAR180xm_no_1_fwd)
   H+ + NADPH + (2E)-Octadecenoyl-[acp] → NADP + Octadecanoyl-ACP  (mitochondrion)
   Genes: PAS_chr4_0780

1886. enoyl-[acyl-carrier-protein] reductase (NADH) (n-C18:0) (EAR180xm_no_1_rvs)
   NADP + Octadecanoyl-ACP → H+ + NADPH + (2E)-Octadecenoyl-[acp]  (mitochondrion)
   Genes: PAS_chr4_0780

1887. enoyl-[acyl-carrier-protein] reductase (NADH) (n-C18:0) (EAR180xm_no_2_fwd)
   H+ + NADPH + (2E)-Octadecenoyl-[acp] → NADP + Octadecanoyl-ACP  (mitochondrion)
   Genes: PAS_chr4_0311

1888. enoyl-[acyl-carrier-protein] reductase (NADH) (n-C18:0) (EAR180xm_no_2_rvs)
   NADP + Octadecanoyl-ACP → H+ + NADPH + (2E)-Octadecenoyl-[acp]  (mitochondrion)
   Genes: PAS_chr4_0311

1889. 3-oxoacyl-[acyl-carrier-protein] reductase (n-C18:0) (3OAR180m_no_1_rvs)
   NADP + 3-Hydroxyoctadecanoyl-[acp] → H+ + NADPH + 3-Oxostearoyl-[acp]  (mitochondrion)
   Genes: PAS_chr2-1_0520

1890. 3-oxoacyl-[acyl-carrier-protein] reductase (n-C18:0) (3OAR180m_no_2_fwd)
   H+ + NADPH + 3-Oxostearoyl-[acp] → NADP + 3-Hydroxyoctadecanoyl-[acp]  (mitochondrion)
   Genes: PAS_chr2-1_0856

1891. 3-oxoacyl-[acyl-carrier-protein] reductase (n-C18:0) (3OAR180m_no_2_rvs)
   NADP + 3-Hydroxyoctadecanoyl-[acp] → H+ + NADPH + 3-Oxostearoyl-[acp]  (mitochondrion)
   Genes: PAS_chr2-1_0856

1892. Malonyl-CoA-ACP transacylase, mitochondrial (MCOATAm_no_2_fwd)
   Malonyl-CoA + acyl carrier protein → CoA + Malonyl-[acyl-carrier protein]  (mitochondrion)
   Genes: PAS_chr3_1119

1893. 3-oxoacyl-[acyl-carrier-protein] synthase (n-C6:0) (3OAS60m_no_1_fwd)
   H+ + Malonyl-[acyl-carrier protein] + Butyryl-[acp] → CO2 + acyl carrier protein + 3-Oxohexanoyl-[acp]  (mitochondrion)
   Genes: PAS_chr4_0511

1894. 3-oxoacyl-[acyl-carrier-protein] reductase (n-C6:0) (3OAR60m_no_1_rvs)
   H+ + NADPH + 3-Oxohexanoyl-[acp] → NADP + (R)-3-Hydroxyhexanoyl-[acp]  (mitochondrion)
   Genes: PAS_chr2-1_0520

1895. 3-hydroxyacyl-[acyl-carrier-protein] dehydratase (n-C6:0) (3HAD60m_no_1_fwd)
   (R)-3-Hydroxyhexanoyl-[acp] → H2O + trans-Hex-2-enoyl-[acp]  (mitochondrion)
   Genes: PAS_chr3_0631

1896. enoyl-[acyl-carrier-protein] reductase (NADPH) (n-C6:0) (EAR60ym_no_1_rvs)
   H+ + NADPH + trans-Hex-2-enoyl-[acp] → NADP + Hexanoyl-[acp]  (mitochondrion)
   Genes: PAS_chr4_0780

1897. 3-oxoacyl-[acyl-carrier-protein] synthase (n-C8:0) (3OAS80m_no_1_fwd)
   H+ + Malonyl-[acyl-carrier protein] + Hexanoyl-[acp] → CO2 + acyl carrier protein + 3-Oxooctanoyl-[acp]  (mitochondrion)
   Genes: PAS_chr4_0511

1898. 3-oxoacyl-[acyl-carrier-protein] reductase (n-C8:0) (3OAR80m_no_1_rvs)
   H+ + NADPH + 3-Oxooctanoyl-[acp] → NADP + (3R)-3-Hydroxyoctanoyl-[acyl-carrier protein]  (mitochondrion)
   Genes: PAS_chr2-1_0520

1899. 3-hydroxyacyl-[acyl-carrier-protein] dehydratase (n-C8:0) (3HAD80m_no_1_fwd)
   (3R)-3-Hydroxyoctanoyl-[acyl-carrier protein] → H2O + trans-Oct-2-enoyl-[acp]  (mitochondrion)
   Genes: PAS_chr3_0631

1900. enoyl-[acyl-carrier-protein] reductase (NADPH) (n-C8:0) (EAR80ym_no_1_rvs)
   H+ + NADPH + trans-Oct-2-enoyl-[acp] → NADP + Octanoyl-ACP  (mitochondrion)
   Genes: PAS_chr4_0780

1901. enoyl-[acyl-carrier-protein] reductase (NADPH) (n-C8:0) (EAR80ym_no_1_fwd)
   NADP + Octanoyl-ACP → H+ + NADPH + trans-Oct-2-enoyl-[acp]  (mitochondrion)
   Genes: PAS_chr4_0780

1902. enoyl-[acyl-carrier-protein] reductase (NADPH) (n-C8:0) (EAR80ym_no_2_rvs)
   H+ + NADPH + trans-Oct-2-enoyl-[acp] → NADP + Octanoyl-ACP  (mitochondrion)
   Genes: PAS_chr4_0311

1903. enoyl-[acyl-carrier-protein] reductase (NADPH) (n-C8:0) (EAR80ym_no_2_fwd)
   NADP + Octanoyl-ACP → H+ + NADPH + trans-Oct-2-enoyl-[acp]  (mitochondrion)
   Genes: PAS_chr4_0311

1904. octanoyl-[acp]:protein N6-octanoyltransferase (OACPN6OT_no_1_fwd)
   Octanoyl-ACP + Apoprotein → H+ + acyl carrier protein + Enzyme N6-(octanoyl)lysine  (mitochondrion)
   Genes: PAS_chr1-1_0243 Closed in the default model.

1905. Malonyl-CoA-ACP transacylase, mitochondrial (MCOATAm_no_3_fwd)
   Malonyl-CoA + acyl carrier protein → CoA + Malonyl-[acyl-carrier protein]  (mitochondrion)
   Genes: PAS_chr2-1_0856

1906. Malonyl-CoA-ACP transacylase, mitochondrial (MCOATAm_no_1_rvs)
   CoA + Malonyl-[acyl-carrier protein] → Malonyl-CoA + acyl carrier protein  (mitochondrion)
   Genes: PAS_chr3_0631

1907. Malonyl-CoA-ACP transacylase, mitochondrial (MCOATAm_no_4_fwd)
   Malonyl-CoA + acyl carrier protein → CoA + Malonyl-[acyl-carrier protein]  (mitochondrion)
   Genes: PAS_chr2-1_0224

1908. Malonyl-CoA-ACP transacylase, mitochondrial (MCOATAm_no_2_rvs)
   CoA + Malonyl-[acyl-carrier protein] → Malonyl-CoA + acyl carrier protein  (mitochondrion)
   Genes: PAS_chr3_1119

1909. Malonyl-CoA-ACP transacylase, mitochondrial (MCOATAm_no_5_fwd)
   Malonyl-CoA + acyl carrier protein → CoA + Malonyl-[acyl-carrier protein]  (mitochondrion)
   Genes: PAS_chr4_0311

1910. Malonyl-CoA-ACP transacylase, mitochondrial (MCOATAm_no_3_rvs)
   CoA + Malonyl-[acyl-carrier protein] → Malonyl-CoA + acyl carrier protein  (mitochondrion)
   Genes: PAS_chr2-1_0856

1911. Malonyl-CoA-ACP transacylase, mitochondrial (MCOATAm_no_6_fwd)
   Malonyl-CoA + acyl carrier protein → CoA + Malonyl-[acyl-carrier protein]  (mitochondrion)
   Genes: PAS_chr4_0511

1912. Malonyl-CoA-ACP transacylase, mitochondrial (MCOATAm_no_4_rvs)
   CoA + Malonyl-[acyl-carrier protein] → Malonyl-CoA + acyl carrier protein  (mitochondrion)
   Genes: PAS_chr2-1_0224

1913. Acetyl-Coa carboxylase, mitochondrial (ACCOACrm_no_1_rvs)
   H+ + Phosphate + ADP + Malonyl-CoA → ATP + Acetyl-CoA + Bicarbonate  (mitochondrion)
   Genes: PAS_chr1-4_0249

1914. carnitine O-aceyltransferase, mitochondrial (CSNATm_no_1_rvs)
   Acetyl-CoA + Carnitine → CoA + O-Acetylcarnitine  (mitochondrion)
   Genes: PAS_chr3_0069

1915. carnitine O-aceyltransferase, mitochondrial (CSNATm_no_1_fwd)
   CoA + O-Acetylcarnitine → Acetyl-CoA + Carnitine  (mitochondrion)
   Genes: PAS_chr3_0069

1916. carnitine O-aceyltransferase, mitochondrial (CSNATm_no_2_rvs)
   Acetyl-CoA + Carnitine → CoA + O-Acetylcarnitine  (mitochondrion)
   Genes: PAS_chr2-2_0355

1917. carnitine O-aceyltransferase, mitochondrial (CSNATm_no_2_fwd)
   CoA + O-Acetylcarnitine → Acetyl-CoA + Carnitine  (mitochondrion)
   Genes: PAS_chr2-2_0355

1918. Acetyl-Coa carboxylase, mitochondrial (ACCOACrm_no_1_fwd)
   ATP + Acetyl-CoA + Bicarbonate → H+ + Phosphate + ADP + Malonyl-CoA  (mitochondrion)
   Genes: PAS_chr1-4_0249

1919. Carbonate dehydratase (HCO3DH_no_1_fwd)
   H+ + Bicarbonate → H2O + CO2  (mitochondrion)
   Genes: PAS_chr4_0578

1920. Malonyl-CoA-ACP transacylase, mitochondrial (MCOATAm_no_5_rvs)
   CoA + Malonyl-[acyl-carrier protein] → Malonyl-CoA + acyl carrier protein  (mitochondrion)
   Genes: PAS_chr4_0311

1921. Malonyl-CoA-ACP transacylase, mitochondrial (MCOATAm_no_6_rvs)
   CoA + Malonyl-[acyl-carrier protein] → Malonyl-CoA + acyl carrier protein  (mitochondrion)
   Genes: PAS_chr4_0511

1922. protein N6-(octanoyl)lysine:sulfur sulfurtransferase (PN6OLST_no_1_fwd)
   2 S-Adenosyl-L-methionine + Enzyme N6-(octanoyl)lysine + 2 Sulfur → Lipoamide + 2 L-Methionine + 2 5'-Deoxyadenosine  (mitochondrion)
   Genes: PAS_chr1-4_0425 Closed in the default model.

1923. methionyl-tRNA synthetase, mitochondrial (METTRSm_no_1_fwd)
   ATP + L-Methionine + tRNA(Met) → Diphosphate + AMP + L-Methionyl-tRNA (Met)  (mitochondrion)
   Genes: PAS_chr2-1_0396

1924. octanoyl-[acp]:sulfur sulfurtransferase (OACPSST_no_1_fwd)
   2 S-Adenosyl-L-methionine + Octanoyl-ACP + 2 Sulfur → 2 L-Methionine + 2 5'-Deoxyadenosine + Lipoyl-[acp]  (mitochondrion)
   Genes: PAS_chr1-4_0425 Closed in the default model.

1925. lipoyl-[acp]:protein N6-lipoyltransferase (LPACPN6LPT_no_1_fwd)
   Apoprotein + Lipoyl-[acp] → acyl carrier protein + Lipoamide  (mitochondrion)
   Genes: PAS_chr1-1_0243 Closed in the default model.

1926. 3-oxoacyl-[acyl-carrier-protein] reductase (n-C8:0) (3OAR80m_no_1_fwd)
   NADP + (3R)-3-Hydroxyoctanoyl-[acyl-carrier protein] → H+ + NADPH + 3-Oxooctanoyl-[acp]  (mitochondrion)
   Genes: PAS_chr2-1_0520

1927. 3-oxoacyl-[acyl-carrier-protein] reductase (n-C8:0) (3OAR80m_no_2_rvs)
   H+ + NADPH + 3-Oxooctanoyl-[acp] → NADP + (3R)-3-Hydroxyoctanoyl-[acyl-carrier protein]  (mitochondrion)
   Genes: PAS_chr2-1_0856

1928. 3-oxoacyl-[acyl-carrier-protein] reductase (n-C8:0) (3OAR80m_no_2_fwd)
   NADP + (3R)-3-Hydroxyoctanoyl-[acyl-carrier protein] → H+ + NADPH + 3-Oxooctanoyl-[acp]  (mitochondrion)
   Genes: PAS_chr2-1_0856

1929. enoyl-[acyl-carrier-protein] reductase (NADPH) (n-C6:0) (EAR60ym_no_1_fwd)
   NADP + Hexanoyl-[acp] → H+ + NADPH + trans-Hex-2-enoyl-[acp]  (mitochondrion)
   Genes: PAS_chr4_0780

1930. enoyl-[acyl-carrier-protein] reductase (NADPH) (n-C6:0) (EAR60ym_no_2_rvs)
   H+ + NADPH + trans-Hex-2-enoyl-[acp] → NADP + Hexanoyl-[acp]  (mitochondrion)
   Genes: PAS_chr4_0311

1931. enoyl-[acyl-carrier-protein] reductase (NADPH) (n-C6:0) (EAR60ym_no_2_fwd)
   NADP + Hexanoyl-[acp] → H+ + NADPH + trans-Hex-2-enoyl-[acp]  (mitochondrion)
   Genes: PAS_chr4_0311

1932. 3-oxoacyl-[acyl-carrier-protein] reductase (n-C6:0) (3OAR60m_no_1_fwd)
   NADP + (R)-3-Hydroxyhexanoyl-[acp] → H+ + NADPH + 3-Oxohexanoyl-[acp]  (mitochondrion)
   Genes: PAS_chr2-1_0520

1933. 3-oxoacyl-[acyl-carrier-protein] reductase (n-C6:0) (3OAR60m_no_2_rvs)
   H+ + NADPH + 3-Oxohexanoyl-[acp] → NADP + (R)-3-Hydroxyhexanoyl-[acp]  (mitochondrion)
   Genes: PAS_chr2-1_0856

1934. 3-oxoacyl-[acyl-carrier-protein] reductase (n-C6:0) (3OAR60m_no_2_fwd)
   NADP + (R)-3-Hydroxyhexanoyl-[acp] → H+ + NADPH + 3-Oxohexanoyl-[acp]  (mitochondrion)
   Genes: PAS_chr2-1_0856

1935. enoyl-[acyl-carrier-protein] reductase (NADPH) (n-C16:0) (EAR160ym_no_1_fwd)
   NADP + Palmitoyl-ACP → H+ + NADPH + trans-Hexadec-2-enoyl-[acp]  (mitochondrion)
   Genes: PAS_chr4_0780

1936. enoyl-[acyl-carrier-protein] reductase (NADPH) (n-C16:0) (EAR160ym_no_2_rvs)
   H+ + NADPH + trans-Hexadec-2-enoyl-[acp] → NADP + Palmitoyl-ACP  (mitochondrion)
   Genes: PAS_chr4_0311

1937. enoyl-[acyl-carrier-protein] reductase (NADPH) (n-C16:0) (EAR160ym_no_2_fwd)
   NADP + Palmitoyl-ACP → H+ + NADPH + trans-Hexadec-2-enoyl-[acp]  (mitochondrion)
   Genes: PAS_chr4_0311

1938. 3-oxoacyl-[acyl-carrier-protein] reductase (n-C16:0) (3OAR160m_no_1_fwd)
   NADP + (3R)-3-Hydroxypalmitoyl-[acyl-carrier protein] → H+ + NADPH + 3-Oxohexadecanoyl-[acp]  (mitochondrion)
   Genes: PAS_chr2-1_0520

1939. 3-oxoacyl-[acyl-carrier-protein] reductase (n-C16:0) (3OAR160m_no_2_rvs)
   H+ + NADPH + 3-Oxohexadecanoyl-[acp] → NADP + (3R)-3-Hydroxypalmitoyl-[acyl-carrier protein]  (mitochondrion)
   Genes: PAS_chr2-1_0856

1940. 3-oxoacyl-[acyl-carrier-protein] reductase (n-C16:0) (3OAR160m_no_2_fwd)
   NADP + (3R)-3-Hydroxypalmitoyl-[acyl-carrier protein] → H+ + NADPH + 3-Oxohexadecanoyl-[acp]  (mitochondrion)
   Genes: PAS_chr2-1_0856

1941. enoyl-[acyl-carrier-protein] reductase (NADPH) (n-C14:0) (EAR140ym_no_1_fwd)
   NADP + Myristoyl-ACP → H+ + NADPH + trans-Tetradec-2-enoyl-[acp]  (mitochondrion)
   Genes: PAS_chr4_0780

1942. enoyl-[acyl-carrier-protein] reductase (NADPH) (n-C14:0) (EAR140ym_no_2_rvs)
   H+ + NADPH + trans-Tetradec-2-enoyl-[acp] → NADP + Myristoyl-ACP  (mitochondrion)
   Genes: PAS_chr4_0311

1943. enoyl-[acyl-carrier-protein] reductase (NADPH) (n-C14:0) (EAR140ym_no_2_fwd)
   NADP + Myristoyl-ACP → H+ + NADPH + trans-Tetradec-2-enoyl-[acp]  (mitochondrion)
   Genes: PAS_chr4_0311

1944. 3-oxoacyl-[acyl-carrier-protein] reductase (n-C14:0) (3OAR140m_no_1_fwd)
   NADP + (3R)-3-Hydroxytetradecanoyl-[acyl-carrier protein] → H+ + NADPH + 3-Oxotetradecanoyl-[acp]  (mitochondrion)
   Genes: PAS_chr2-1_0520

1945. 3-oxoacyl-[acyl-carrier-protein] reductase (n-C14:0) (3OAR140m_no_2_rvs)
   H+ + NADPH + 3-Oxotetradecanoyl-[acp] → NADP + (3R)-3-Hydroxytetradecanoyl-[acyl-carrier protein]  (mitochondrion)
   Genes: PAS_chr2-1_0856

1946. 3-oxoacyl-[acyl-carrier-protein] reductase (n-C14:0) (3OAR140m_no_2_fwd)
   NADP + (3R)-3-Hydroxytetradecanoyl-[acyl-carrier protein] → H+ + NADPH + 3-Oxotetradecanoyl-[acp]  (mitochondrion)
   Genes: PAS_chr2-1_0856

1947. enoyl-[acyl-carrier-protein] reductase (NADPH) (n-C12:0) (EAR120ym_no_1_fwd)
   NADP + Dodecanoyl-ACP → H+ + NADPH + trans-Dodec-2-enoyl-[acp]  (mitochondrion)
   Genes: PAS_chr4_0780

1948. enoyl-[acyl-carrier-protein] reductase (NADPH) (n-C12:0) (EAR120ym_no_2_rvs)
   H+ + NADPH + trans-Dodec-2-enoyl-[acp] → NADP + Dodecanoyl-ACP  (mitochondrion)
   Genes: PAS_chr4_0311

1949. enoyl-[acyl-carrier-protein] reductase (NADPH) (n-C12:0) (EAR120ym_no_2_fwd)
   NADP + Dodecanoyl-ACP → H+ + NADPH + trans-Dodec-2-enoyl-[acp]  (mitochondrion)
   Genes: PAS_chr4_0311

1950. 3-oxoacyl-[acyl-carrier-protein] reductase (n-C12:0) (3OAR120m_no_1_fwd)
   NADP + (R)-3-Hydroxydodecanoyl-[acp] → H+ + NADPH + 3-Oxododecanoyl-[acp]  (mitochondrion)
   Genes: PAS_chr2-1_0520

1951. 3-oxoacyl-[acyl-carrier-protein] reductase (n-C12:0) (3OAR120m_no_2_rvs)
   H+ + NADPH + 3-Oxododecanoyl-[acp] → NADP + (R)-3-Hydroxydodecanoyl-[acp]  (mitochondrion)
   Genes: PAS_chr2-1_0856

1952. 3-oxoacyl-[acyl-carrier-protein] reductase (n-C12:0) (3OAR120m_no_2_fwd)
   NADP + (R)-3-Hydroxydodecanoyl-[acp] → H+ + NADPH + 3-Oxododecanoyl-[acp]  (mitochondrion)
   Genes: PAS_chr2-1_0856

1953. enoyl-[acyl-carrier-protein] reductase (NADPH) (n-C10:0) (EAR100ym_no_1_fwd)
   NADP + Decanoyl-ACP → H+ + NADPH + trans-Dec-2-enoyl-[acp]  (mitochondrion)
   Genes: PAS_chr4_0780

1954. enoyl-[acyl-carrier-protein] reductase (NADPH) (n-C10:0) (EAR100ym_no_2_rvs)
   H+ + NADPH + trans-Dec-2-enoyl-[acp] → NADP + Decanoyl-ACP  (mitochondrion)
   Genes: PAS_chr4_0311

1955. enoyl-[acyl-carrier-protein] reductase (NADPH) (n-C10:0) (EAR100ym_no_2_fwd)
   NADP + Decanoyl-ACP → H+ + NADPH + trans-Dec-2-enoyl-[acp]  (mitochondrion)
   Genes: PAS_chr4_0311

1956. 3-oxoacyl-[acyl-carrier-protein] reductase (n-C10:0) (3OAR100m_no_1_fwd)
   NADP + (3R)-3-Hydroxydecanoyl-[acyl-carrier protein] → H+ + NADPH + 3-Oxodecanoyl-[acp]  (mitochondrion)
   Genes: PAS_chr2-1_0520

1957. 3-oxoacyl-[acyl-carrier-protein] reductase (n-C10:0) (3OAR100m_no_2_rvs)
   H+ + NADPH + 3-Oxodecanoyl-[acp] → NADP + (3R)-3-Hydroxydecanoyl-[acyl-carrier protein]  (mitochondrion)
   Genes: PAS_chr2-1_0856

1958. 3-oxoacyl-[acyl-carrier-protein] reductase (n-C10:0) (3OAR100m_no_2_fwd)
   NADP + (3R)-3-Hydroxydecanoyl-[acyl-carrier protein] → H+ + NADPH + 3-Oxodecanoyl-[acp]  (mitochondrion)
   Genes: PAS_chr2-1_0856

1959. Acetyl-CoA ACP transacylase (ACOATAm_no_6_rvs)
   CoA + Acetyl-ACP → Acetyl-CoA + acyl carrier protein  (mitochondrion)
   Genes: PAS_chr4_0511

1960. 3-oxoacyl-[acyl-carrier-protein] reductase (n-C4:0) (3OAR40m_no_1_rvs)
   H+ + NADPH + Acetoacetyl-[acp] → NADP + (3R)-3-Hydroxybutanoyl-[acyl-carrier protein]  (mitochondrion)
   Genes: PAS_chr2-1_0520

1961. 3-hydroxyacyl-[acyl-carrier-protein] dehydratase (n-C4:0) (3HAD40m_no_1_fwd)
   (3R)-3-Hydroxybutanoyl-[acyl-carrier protein] → H2O + But-2-enoyl-[acyl-carrier protein]  (mitochondrion)
   Genes: PAS_chr3_0631

1962. enoyl-[acyl-carrier-protein] reductase (NADPH) (n-C4:0) (EAR40ym_no_1_rvs)
   H+ + NADPH + But-2-enoyl-[acyl-carrier protein] → NADP + Butyryl-[acp]  (mitochondrion)
   Genes: PAS_chr4_0780

1963. enoyl-[acyl-carrier-protein] reductase (NADPH) (n-C4:0) (EAR40ym_no_1_fwd)
   NADP + Butyryl-[acp] → H+ + NADPH + But-2-enoyl-[acyl-carrier protein]  (mitochondrion)
   Genes: PAS_chr4_0780

1964. enoyl-[acyl-carrier-protein] reductase (NADPH) (n-C4:0) (EAR40ym_no_2_rvs)
   H+ + NADPH + But-2-enoyl-[acyl-carrier protein] → NADP + Butyryl-[acp]  (mitochondrion)
   Genes: PAS_chr4_0311

1965. enoyl-[acyl-carrier-protein] reductase (NADPH) (n-C4:0) (EAR40ym_no_2_fwd)
   NADP + Butyryl-[acp] → H+ + NADPH + But-2-enoyl-[acyl-carrier protein]  (mitochondrion)
   Genes: PAS_chr4_0311

1966. 3-oxoacyl-[acyl-carrier-protein] reductase (n-C4:0) (3OAR40m_no_1_fwd)
   NADP + (3R)-3-Hydroxybutanoyl-[acyl-carrier protein] → H+ + NADPH + Acetoacetyl-[acp]  (mitochondrion)
   Genes: PAS_chr2-1_0520

1967. 3-oxoacyl-[acyl-carrier-protein] reductase (n-C4:0) (3OAR40m_no_2_rvs)
   H+ + NADPH + Acetoacetyl-[acp] → NADP + (3R)-3-Hydroxybutanoyl-[acyl-carrier protein]  (mitochondrion)
   Genes: PAS_chr2-1_0856

1968. 3-oxoacyl-[acyl-carrier-protein] reductase (n-C4:0) (3OAR40m_no_2_fwd)
   NADP + (3R)-3-Hydroxybutanoyl-[acyl-carrier protein] → H+ + NADPH + Acetoacetyl-[acp]  (mitochondrion)
   Genes: PAS_chr2-1_0856

1969. glycine-cleavage system (lipoamide) irreversible, mitochondrial (GCC2bim_no_2_fwd)
   Tetrahydrofolate + S-aminomethyldihydrolipoamide → 5,10-Methylenetetrahydrofolate + Ammonium + Dihydrolipoamide  (mitochondrion)
   Genes: PAS_chr2-2_0048

1970. glycine-cleavage system (lipoamide) irreversible, mitochondrial (GCC2bim_no_3_fwd)
   Tetrahydrofolate + S-aminomethyldihydrolipoamide → 5,10-Methylenetetrahydrofolate + Ammonium + Dihydrolipoamide  (mitochondrion)
   Genes: PAS_chr2-2_0492

1971. glycine-cleavage system (lipoamide) irreversible, mitochondrial (GCC2bim_no_4_fwd)
   Tetrahydrofolate + S-aminomethyldihydrolipoamide → 5,10-Methylenetetrahydrofolate + Ammonium + Dihydrolipoamide  (mitochondrion)
   Genes: PAS_FragB_0009

1972. glycine-cleavage complex (lipoylprotein) irreversible, mitochondrial (GCCbim_no_1_fwd)
   Tetrahydrofolate + S-Aminomethyldihydrolipoylprotein → 5,10-Methylenetetrahydrofolate + Ammonium + Dihydrolipoylprotein  (mitochondrion)
   Genes: PAS_FragB_0053

1973. glycine-cleavage complex (lipoylprotein), mitochondrial (GCCcm_no_1_fwd)
   NAD+ + Dihydrolipoylprotein → H+ + NADH + Lipoylprotein  (mitochondrion)
   Genes: PAS_FragB_0053

1974. glycine-cleavage complex (lipoylprotein), mitochondrial (GCCam_no_1_fwd)
   H+ + Glycine + Lipoylprotein → CO2 + S-Aminomethyldihydrolipoylprotein  (mitochondrion)
   Genes: PAS_FragB_0053

1975. glycine-cleavage complex (lipoylprotein), mitochondrial (GCCam_no_1_rvs)
   CO2 + S-Aminomethyldihydrolipoylprotein → H+ + Glycine + Lipoylprotein  (mitochondrion)
   Genes: PAS_FragB_0053

1976. Glycyl-tRNA synthetase (GLYTRSm_no_1_fwd)
   ATP + Glycine + tRNA(Gly) → Diphosphate + AMP + Glycyl-tRNA(Gly)  (mitochondrion)
   Genes: PAS_chr3_0376

1977. glycine-cleavage complex (lipoylprotein), mitochondrial (GCCam_no_2_fwd)
   H+ + Glycine + Lipoylprotein → CO2 + S-Aminomethyldihydrolipoylprotein  (mitochondrion)
   Genes: PAS_chr2-2_0048

1978. glycine-cleavage complex (lipoylprotein), mitochondrial (GCCam_no_2_rvs)
   CO2 + S-Aminomethyldihydrolipoylprotein → H+ + Glycine + Lipoylprotein  (mitochondrion)
   Genes: PAS_chr2-2_0048